# Biosynthesis of cofactors - Actinomadura graeca
KEGG pathway agra01240
Organism: Actinomadura graeca (Prokaryotes > Bacteria > Actinomycetota > Actinomadura)
Genes are placed on KEGG's reference pathway by orthology. The organism may not use every step.
Only part of this genome's gene assignments is listed here.
Class: Pathway map

## Biotin biosynthesis, pimeloyl-ACP/CoA => biotin (module M00123, complete in this genome)
(1) Pimeloyl-[acyl-carrier protein] => 8-Amino-7-oxononanoate. Pimeloyl-[acyl-carrier protein] + L-Alanine <=> 8-Amino-7-oxononanoate + Acyl-carrier protein + CO2 (R10124, EC 2.3.1.47). Catalysed by 8-amino-7-oxononanoate synthase: AGRA3207_006024.
(2) New starting compound: Pimeloyl-CoA => 8-Amino-7-oxononanoate. Pimeloyl-CoA + L-Alanine <=> 8-Amino-7-oxononanoate + CoA + CO2 (R03210, EC 2.3.1.47). Catalysed by 8-amino-7-oxononanoate synthase: AGRA3207_006024.
(3) 8-Amino-7-oxononanoate => 7,8-Diaminononanoate. Reaction R03231.
(4) 7,8-Diaminononanoate => Dethiobiotin. ATP + 7,8-Diaminononanoate + CO2 <=> ADP + Orthophosphate + Dethiobiotin (R03182, EC 6.3.3.3). Catalysed by dethiobiotin synthetase: bioD (AGRA3207_006020).
(5) Dethiobiotin => Biotin. Dethiobiotin + Sulfur donor + 2 S-Adenosyl-L-methionine + 2 e- + 2 H+ <=> Biotin + 2 L-Methionine + 2 5'-Deoxyadenosine (R01078, EC 2.8.1.6). Catalysed by biotin synthase: bioB (AGRA3207_000632), bioB (AGRA3207_006021).

## Lipoic acid biosynthesis, plants and bacteria, octanoyl-ACP => dihydrolipoyl-E2/H (module M00881, complete in this genome)
(1) Octanoyl-[acp] => [Lipoyl-carrier protein E2]-N6-octanoyl-L-lysine. Octanoyl-[acp] + Lipoyl-carrier protein E2 <=> [Lipoyl-carrier protein E2]-N6-octanoyl-L-lysine + Acyl-carrier protein (R12427, EC 2.3.1.181). Catalysed by lipoyl(octanoyl) transferase: lipB (AGRA3207_006696).
(2) [Lipoyl-carrier protein E2]-N6-octanoyl-L-lysine => Enzyme N6-(dihydrolipoyl)lysine. Reaction R12423.
(3) From the substrate of step 1: Octanoyl-[acp] => [Glycine cleavage system H]-N6-octanoyl-L-lysine. Octanoyl-[acp] + Glycine cleavage system H <=> [Glycine cleavage system H]-N6-octanoyl-L-lysine + Acyl-carrier protein (R12428, EC 2.3.1.181). Catalysed by lipoyl(octanoyl) transferase: lipB.
(4) [Glycine cleavage system H]-N6-octanoyl-L-lysine => Dihydrolipoylprotein. Reaction R12424.

## Siroheme biosynthesis, glutamyl-tRNA => siroheme (module M00846, partly present)
(1) L-Glutamyl-tRNA(Glu) => (S)-4-Amino-5-oxopentanoate. Reaction R04109.
(2) (S)-4-Amino-5-oxopentanoate => 5-Aminolevulinate. 5-Aminolevulinate <=> (S)-4-Amino-5-oxopentanoate (R02272, EC 5.4.3.8). Catalysed by glutamate-1-semialdehyde 2,1-aminomutase: hemL (AGRA3207_004717).
(3) 5-Aminolevulinate => Porphobilinogen. 2 5-Aminolevulinate <=> Porphobilinogen + 2 H2O (R00036, EC 4.2.1.24). Catalysed by porphobilinogen synthase: hemB (AGRA3207_004714).
(4) Porphobilinogen => Hydroxymethylbilane. 4 Porphobilinogen + H2O <=> Hydroxymethylbilane + 4 Ammonia (R00084, EC 2.5.1.61). Catalysed by hydroxymethylbilane synthase: hemC (AGRA3207_004712).
(5) Hydroxymethylbilane => Uroporphyrinogen III. Reaction R03165.
(6) Uroporphyrinogen III => Precorrin 2. 2 S-Adenosyl-L-methionine + Uroporphyrinogen III <=> 2 S-Adenosyl-L-homocysteine + Precorrin 2 (R03194, EC 2.1.1.107). Catalysed by uroporphyrin-III C-methyltransferase / precorrin-2 dehydrogenase / sirohydrochlorin ferrochelatase: cobA (AGRA3207_001861).
(7) Precorrin 2 => Sirohydrochlorin. Precorrin 2 + NAD+ <=> Sirohydrochlorin + NADH + H+ (R03947, EC 1.3.1.76). Catalysed by uroporphyrin-III C-methyltransferase / precorrin-2 dehydrogenase / sirohydrochlorin ferrochelatase: cobA.
(8) Sirohydrochlorin => Siroheme. Siroheme + 2 H+ <=> Fe2+ + Sirohydrochlorin (R02864, EC 4.99.1.4). Catalysed by uroporphyrin-III C-methyltransferase / precorrin-2 dehydrogenase / sirohydrochlorin ferrochelatase: cobA.

## Heme biosynthesis, bacteria, glutamyl-tRNA => coproporphyrin III => heme (module M00926, partly present)
(1) L-Glutamyl-tRNA(Glu) => (S)-4-Amino-5-oxopentanoate. Reaction R04109.
(2) (S)-4-Amino-5-oxopentanoate => 5-Aminolevulinate. Reaction R02272 (hemL), as in step 2 of module M00846.
(3) 5-Aminolevulinate => Porphobilinogen. Reaction R00036 (hemB), as in step 3 of module M00846.
(4) Porphobilinogen => Hydroxymethylbilane. Reaction R00084 (hemC), as in step 4 of module M00846.
(5) Hydroxymethylbilane => Uroporphyrinogen III. Reaction R03165.
(6) Uroporphyrinogen III => Coproporphyrinogen III. Uroporphyrinogen III <=> Coproporphyrinogen III + 4 CO2 (R03197, EC 4.1.1.37). Catalysed by uroporphyrinogen decarboxylase: hemE (AGRA3207_001286).
(7) Coproporphyrinogen III => Coproporphyrin III. Coproporphyrinogen III + 3 Oxygen <=> Coproporphyrin III + 3 Hydrogen peroxide (R04178, EC 1.3.3.15). Catalysed by protoporphyrinogen/coproporphyrinogen III oxidase: hemG (AGRA3207_001284).
(8) Coproporphyrin III => Fe-coproporphyrin III. Reaction R11329.
(9) Fe-coproporphyrin III => Heme. Fe-coproporphyrin III + 2 Hydrogen peroxide <=> Heme + 2 CO2 + 4 H2O (R11522, EC 1.3.98.5). Catalysed by hydrogen peroxide-dependent heme synthase: AGRA3207_001283.

## Pyrimidine ribonucleotide biosynthesis, UMP => UDP/UTP,CDP/CTP (module M00052, partly present)
(1) UMP <=> UDP. Reaction R00158.
(2) UDP <=> UTP. ATP + UDP <=> ADP + UTP (R00156, EC 2.7.4.6). Catalysed by nucleoside-diphosphate kinase: ndk (AGRA3207_001715).
(3) UTP => CTP. ATP + UTP + Ammonia <=> ADP + Orthophosphate + CTP (R00571, EC 6.3.4.2). Catalysed by CTP synthase: AGRA3207_006990. Alternatively: ATP + UTP + L-Glutamine + H2O <=> ADP + Orthophosphate + CTP + L-Glutamate (R00573, EC 6.3.4.2). Catalysed by CTP synthase: AGRA3207_006990.
(4) CTP <=> CDP. ATP + CDP <=> ADP + CTP (R00570, EC 2.7.4.6). Catalysed by nucleoside-diphosphate kinase: ndk.

## NAD biosynthesis, aspartate => quinolinate => NAD (module M00115, partly present)
(1) L-Aspartate => Iminoaspartate. Reaction R00481 or R07410 or R07407.
(2) Iminoaspartate => Quinolinate. Quinolinate + 2 H2O + Orthophosphate <=> Iminoaspartate + Glycerone phosphate (R04292, EC 2.5.1.72). Catalysed by quinolinate synthase: nadA (AGRA3207_006719).
(3) Quinolinate => Nicotinate D-ribonucleotide. Nicotinate D-ribonucleotide + Diphosphate + CO2 <=> Quinolinate + 5-Phospho-alpha-D-ribose 1-diphosphate (R03348, EC 2.4.2.19). Catalysed by nicotinate-nucleotide pyrophosphorylase (carboxylating): AGRA3207_004663.
(4) Nicotinate D-ribonucleotide => Deamino-NAD+. Reaction R03005.
(5) Deamino-NAD+ => NAD+. ATP + Deamino-NAD+ + L-Glutamine + H2O <=> AMP + Diphosphate + NAD+ + L-Glutamate (R00257, EC 6.3.5.1). Catalysed by NAD+ synthase (glutamine-hydrolysing): AGRA3207_006668.

## Molybdenum cofactor biosynthesis, GTP => molybdenum cofactor (module M00880, partly present)
(1) GTP => (8S)-3',8-Cyclo-7,8-dihydroguanosine 5'-triphosphate. GTP + S-Adenosyl-L-methionine + Reduced acceptor <=> (8S)-3',8-Cyclo-7,8-dihydroguanosine 5'-triphosphate + 5'-Deoxyadenosine + L-Methionine + Acceptor (R09394, EC 4.1.99.22). Catalysed by GTP 3',8-cyclase: moaA (AGRA3207_000552), moaA (AGRA3207_003290).
(2) (8S)-3',8-Cyclo-7,8-dihydroguanosine 5'-triphosphate => Precursor Z. (8S)-3',8-Cyclo-7,8-dihydroguanosine 5'-triphosphate + H2O <=> Precursor Z + Diphosphate (R11372, EC 4.6.1.17). Catalysed by cyclic pyranopterin monophosphate synthase: moaC (AGRA3207_003289), moaC (AGRA3207_005528).
(3) Precursor Z => Molybdopterin. Precursor Z + 2 Thiocarboxy-[sulfur-carrier protein] <=> Molybdopterin + 2 Sulfur-carrier protein (R09395, EC 2.8.1.12). Catalysed by MoaE-MoaD fusion protein: AGRA3207_003288.
(4) Molybdopterin => Adenylated molybdopterin. Reaction R09726.
(5) Adenylated molybdopterin => Molybdoenzyme molybdenum cofactor. Reaction R09735.

## Further reactions
- Cobalt-precorrin 4 => Cobalt-precorrin 5A. Cobalt-precorrin 4 + S-Adenosyl-L-methionine <=> Cobalt-precorrin 5A + S-Adenosyl-L-homocysteine (R05810, EC 2.1.1.271). Catalysed by precorrin-4/cobalt-precorrin-4 C11-methyltransferase: cobM (AGRA3207_000941).
- Cobalt-dihydro-precorrin 6 => Cobalt-precorrin 7. Cobalt-dihydro-precorrin 6 + S-Adenosyl-L-methionine <=> Cobalt-precorrin 7 + S-Adenosyl-L-homocysteine + CO2 (R07774, EC 2.1.1.196). Catalysed by precorrin-6B C5,15-methyltransferase / cobalt-precorrin-6B C5,C15-methyltransferase: cbiE (AGRA3207_000940).
- Cobalt-precorrin 7 => Cobalt-precorrin 8. Cobalt-precorrin 7 + S-Adenosyl-L-methionine <=> Cobalt-precorrin 8 + S-Adenosyl-L-homocysteine (R07775, EC 2.1.1.289). Catalysed by precorrin-6B C5,15-methyltransferase / cobalt-precorrin-6B C5,C15-methyltransferase: cbiE.
- Cobalt-precorrin 8 <=> Cobyrinate (R05814, EC 5.4.99.60). Catalysed by precorrin-8X/cobalt-precorrin-8 methylmutase: AGRA3207_001863.
- Cobyrinate => Cob(II)yrinate a,c diamide. Cobyrinate + 2 L-Glutamine + 2 ATP + 2 H2O <=> Cob(II)yrinate a,c diamide + 2 L-Glutamate + 2 ADP + 2 Orthophosphate (R05815, EC 6.3.5.11). Catalysed by cobyrinic acid a,c-diamide synthase: AGRA3207_001868.
- Chorismate <=> Isochorismate (R01717, EC 5.4.4.2). Catalysed by menaquinone-specific isochorismate synthase: AGRA3207_000133.
- Isochorismate => 2-Succinyl-5-enolpyruvyl-6-hydroxy-3-cyclohexene-1-carboxylate. Isochorismate + 2-Oxoglutarate <=> 2-Succinyl-5-enolpyruvyl-6-hydroxy-3-cyclohexene-1-carboxylate + CO2 (R08165, EC 2.2.1.9). Catalysed by 2-succinyl-5-enolpyruvyl-6-hydroxy-3-cyclohexene-1-carboxylate synthase: menD (AGRA3207_000128).
- Precorrin 4 => Precorrin 5. S-Adenosyl-L-methionine + Precorrin 4 <=> S-Adenosyl-L-homocysteine + Precorrin 5 (R05181, EC 2.1.1.133). Catalysed by precorrin-4/cobalt-precorrin-4 C11-methyltransferase: cobM.
- Precorrin 6Y => Precorrin 8X. 2 S-Adenosyl-L-methionine + Precorrin 6Y <=> 2 S-Adenosyl-L-homocysteine + Precorrin 8X + CO2 (R05149, EC 2.1.1.132). Catalysed by precorrin-6B C5,15-methyltransferase / cobalt-precorrin-6B C5,C15-methyltransferase: cbiE.
- Precorrin 8X <=> Hydrogenobyrinate (R05177, EC 5.4.99.61). Catalysed by precorrin-8X/cobalt-precorrin-8 methylmutase: AGRA3207_001863.
- Hydrogenobyrinate => Hydrogenobyrinate a,c diamide. Hydrogenobyrinate + 2 L-Glutamine + 2 ATP + 2 H2O <=> Hydrogenobyrinate a,c diamide + 2 Orthophosphate + 2 L-Glutamate + 2 ADP (R05224, EC 6.3.5.9). Catalysed by cobyrinic acid a,c-diamide synthase: AGRA3207_001868.
- Hydrogenobyrinate a,c diamide => Cob(II)yrinate a,c diamide. Hydrogenobyrinate a,c diamide + Cobalt ion + ATP + H2O <=> Cob(II)yrinate a,c diamide + Orthophosphate + ADP + H+ (R05227, EC 6.6.1.2). Catalysed by cobaltochelatase CobN: cobN (AGRA3207_000948).
- Protoporphyrinogen IX => Protoporphyrin. Protoporphyrinogen IX + 3 Oxygen <=> Protoporphyrin + 3 Hydrogen peroxide (R03222, EC 1.3.3.4). Catalysed by protoporphyrinogen/coproporphyrinogen III oxidase: hemG.
- Malonyl-[acp] methyl ester => 3-Ketoglutaryl-[acp] methyl ester. Malonyl-[acp] methyl ester + Malonyl-[acyl-carrier protein] <=> 3-Ketoglutaryl-[acp] methyl ester + CO2 + Acyl-carrier protein (R10115, EC 2.3.1.179). Catalysed by 3-oxoacyl-[acyl-carrier-protein] synthase II: AGRA3207_001559, AGRA3207_002236, AGRA3207_002237, AGRA3207_002238, AGRA3207_003370.
- 3-Ketoglutaryl-[acp] methyl ester => 3-Hydroxyglutaryl-[acp] methyl ester. 3-Ketoglutaryl-[acp] methyl ester + NADPH + H+ <=> 3-Hydroxyglutaryl-[acp] methyl ester + NADP+ (R10116, EC 1.1.1.100). Catalysed by 3-oxoacyl-[acyl-carrier protein] reductase: AGRA3207_000537, AGRA3207_000854, fabG (AGRA3207_002233), AGRA3207_002384, AGRA3207_005104.
- Glutaryl-[acp] methyl ester => 3-Ketopimeloyl-[acp] methyl ester. Glutaryl-[acp] methyl ester + Malonyl-[acyl-carrier protein] <=> 3-Ketopimeloyl-[acp] methyl ester + CO2 + Acyl-carrier protein (R10119, EC 2.3.1.179). Catalysed by 3-oxoacyl-[acyl-carrier-protein] synthase II: AGRA3207_001559, AGRA3207_002236, AGRA3207_002237, AGRA3207_002238, AGRA3207_003370.
- 3-Ketopimeloyl-[acp] methyl ester => 3-Hydroxypimeloyl-[acp] methyl ester. 3-Ketopimeloyl-[acp] methyl ester + NADPH + H+ <=> 3-Hydroxypimeloyl-[acp] methyl ester + NADP+ (R10120, EC 1.1.1.100). Catalysed by 3-oxoacyl-[acyl-carrier protein] reductase: AGRA3207_000537, AGRA3207_000854, fabG, AGRA3207_002384, AGRA3207_005104.
- GTP => 2,5-Diamino-6-(5-phospho-D-ribosylamino)pyrimidin-4(3H)-one. GTP + 4 H2O <=> Formate + 2,5-Diamino-6-(5-phospho-D-ribosylamino)pyrimidin-4(3H)-one + 2 Orthophosphate (R00425, EC 3.5.4.25). Catalysed by GTP cyclohydrolase II: ribA (AGRA3207_001344).
- Riboflavin => FMN. ATP + Riboflavin <=> ADP + FMN (R00549, EC 2.7.1.26). Catalysed by riboflavin kinase / FMN adenylyltransferase: AGRA3207_006401.
- FMN => FAD. ATP + FMN <=> Diphosphate + FAD (R00161, EC 2.7.7.2). Catalysed by riboflavin kinase / FMN adenylyltransferase: AGRA3207_006401.
- Adenylyl-[sulfur-carrier protein] => Thiocarboxy-[sulfur-carrier protein]. [Enzyme]-S-sulfanylcysteine + Adenylyl-[sulfur-carrier protein] + Reduced acceptor <=> AMP + Thiocarboxy-[sulfur-carrier protein] + [Enzyme]-cysteine + Acceptor (R07461, EC 2.8.1.4). Catalysed by tRNA uracil 4-sulfurtransferase: thiI (AGRA3207_006769).
- Aminoimidazole ribotide => 4-Amino-2-methyl-5-(phosphooxymethyl)pyrimidine. Aminoimidazole ribotide + S-Adenosyl-L-methionine <=> 4-Amino-2-methyl-5-(phosphooxymethyl)pyrimidine + 5'-Deoxyadenosine + L-Methionine + Formate + CO (R03472, EC 4.1.99.17). Catalysed by phosphomethylpyrimidine synthase: thiC (AGRA3207_000086).
- 4-Amino-2-methyl-5-(phosphooxymethyl)pyrimidine => 4-Amino-5-hydroxymethyl-2-methylpyrimidine diphosphate. ATP + 4-Amino-2-methyl-5-(phosphooxymethyl)pyrimidine <=> ADP + 4-Amino-5-hydroxymethyl-2-methylpyrimidine diphosphate (R04509, EC 2.7.4.7). Catalysed by hydroxymethylpyrimidine/phosphomethylpyrimidine kinase: thiD (AGRA3207_006262).
- Demethylmenaquinol => Menaquinol. Demethylmenaquinol + S-Adenosyl-L-methionine <=> Menaquinol + S-Adenosyl-L-homocysteine (R09736, EC 2.1.1.163). Catalysed by demethylmenaquinone methyltransferase / 2-methoxy-6-polyprenyl-1,4-benzoquinol methylase: AGRA3207_004732.
- 2-Methoxy-6-all-trans-polyprenyl-1,4-benzoquinol => 5-Methoxy-2-methyl-3-(all-trans-polyprenyl)benzene-1,4-diol. S-Adenosyl-L-methionine + 2-Methoxy-6-all-trans-polyprenyl-1,4-benzoquinol <=> S-Adenosyl-L-homocysteine + 5-Methoxy-2-methyl-3-(all-trans-polyprenyl)benzene-1,4-diol (R09737, EC 2.1.1.201). Catalysed by demethylmenaquinone methyltransferase / 2-methoxy-6-polyprenyl-1,4-benzoquinol methylase: AGRA3207_004732.
- Cob(II)yrinate a,c diamide => Adenosyl cobyrinate a,c diamide. 2 ATP + 2 Cob(II)yrinate a,c diamide + [Reduced NADPH---hemoprotein reductase] <=> 2 Triphosphate + 2 Adenosyl cobyrinate a,c diamide + [Oxidized NADPH---hemoprotein reductase] (R12184, EC 2.5.1.17). Catalysed by cob(I)alamin adenosyltransferase: cobO (AGRA3207_001869).
- Adenosyl cobyrinate hexaamide => Adenosyl cobinamide. ATP + Adenosyl cobyrinate hexaamide + (R)-1-Aminopropan-2-ol <=> ADP + Orthophosphate + Adenosyl cobinamide (R07302, EC 6.3.1.10). Catalysed by adenosylcobinamide-phosphate synthase: AGRA3207_001900.
- Adenosyl cobyrinate hexaamide => Adenosyl cobinamide phosphate. Adenosyl cobyrinate hexaamide + D-1-Aminopropan-2-ol O-phosphate + ATP <=> Adenosyl cobinamide phosphate + ADP + Orthophosphate (R06529, EC 6.3.1.10). Catalysed by adenosylcobinamide-phosphate synthase: AGRA3207_001900.
- N1-(5-Phospho-alpha-D-ribosyl)-5,6-dimethylbenzimidazole => alpha-Ribazole. N1-(5-Phospho-alpha-D-ribosyl)-5,6-dimethylbenzimidazole + H2O <=> alpha-Ribazole + Orthophosphate (R04594, EC 3.1.3.73). Catalysed by ribonuclease H / adenosylcobalamin/alpha-ribazole phosphatase: AGRA3207_001475.
- L-Tryptophan => L-Formylkynurenine. L-Tryptophan + Oxygen <=> L-Formylkynurenine (R00678, EC 1.13.11.11). Catalysed by tryptophan 2,3-dioxygenase: AGRA3207_000546.
- L-Formylkynurenine => L-Kynurenine. L-Formylkynurenine + H2O <=> Formate + L-Kynurenine (R01959, EC 3.5.1.9). Catalysed by arylformamidase: AGRA3207_000783.
- D-Mannose 1-phosphate => GDP-mannose. GTP + D-Mannose 1-phosphate <=> Diphosphate + GDP-mannose (R00885, EC 2.7.7.13). Catalysed by mannose-1-phosphate guanylyltransferase: AGRA3207_002963.
- 7,8-Dihydroneopterin => 6-(Hydroxymethyl)-7,8-dihydropterin. 7,8-Dihydroneopterin <=> Glycolaldehyde + 6-(Hydroxymethyl)-7,8-dihydropterin (R03504, EC 4.1.2.25). Catalysed by 7,8-dihydroneopterin aldolase/epimerase/oxygenase: folB (AGRA3207_004644).
- 6-(Hydroxymethyl)-7,8-dihydropterin => Dihydropteroate. 6-(Hydroxymethyl)-7,8-dihydropterin + 4-Aminobenzoate <=> Dihydropteroate + H2O (R03066, EC 2.5.1.15). Catalysed by dihydropteroate synthase: folP (AGRA3207_004642).
- 6-Hydroxymethyl-7,8-dihydropterin diphosphate => Dihydropteroate. 6-Hydroxymethyl-7,8-dihydropterin diphosphate + 4-Aminobenzoate <=> Diphosphate + Dihydropteroate (R03067, EC 2.5.1.15). Catalysed by dihydropteroate synthase: folP.
- D-Glucose 1-phosphate => UDP-glucose. UTP + D-Glucose 1-phosphate <=> Diphosphate + UDP-glucose (R00289, EC 2.7.7.9). Catalysed by UTP--glucose-1-phosphate uridylyltransferase: galU (AGRA3207_005526).
- Pyridoxine phosphate => Pyridoxal phosphate. Pyridoxine phosphate + Oxygen <=> Hydrogen peroxide + Pyridoxal phosphate (R00278, EC 1.4.3.5). Catalysed by pyridoxamine 5'-phosphate oxidase: pdxH (AGRA3207_005381).
- 3-Methyl-2-oxobutanoic acid => 2-Dehydropantoate. 5,10-Methylenetetrahydrofolate + 3-Methyl-2-oxobutanoic acid + H2O <=> Tetrahydrofolate + 2-Dehydropantoate (R01226, EC 2.1.2.11). Catalysed by 3-methyl-2-oxobutanoate hydroxymethyltransferase: panB (AGRA3207_006664).
- Pantetheine 4'-phosphate => Dephospho-CoA. ATP + Pantetheine 4'-phosphate <=> Diphosphate + Dephospho-CoA (R03035, EC 2.7.7.3). Catalysed by pantetheine-phosphate adenylyltransferase: coaD (AGRA3207_006268).
- L-Glutamine => Carbamoyl phosphate. 2 ATP + L-Glutamine + HCO3- + H2O <=> 2 ADP + Orthophosphate + L-Glutamate + Carbamoyl phosphate (R00575, EC 6.3.5.5). Catalysed by carbamoyl-phosphate synthase large subunit: carB (AGRA3207_003472), carB (AGRA3207_006804); carbamoyl-phosphate synthase small subunit: carA (AGRA3207_003471), carA (AGRA3207_006803).
- Carbamoyl phosphate => N-Carbamoyl-L-aspartate. Carbamoyl phosphate + L-Aspartate <=> Orthophosphate + N-Carbamoyl-L-aspartate (R01397, EC 2.1.3.2). Catalysed by aspartate carbamoyltransferase catalytic subunit: AGRA3207_006801.
- Orotidine 5'-phosphate => UMP. Orotidine 5'-phosphate <=> UMP + CO2 (R00965, EC 4.1.1.23). Catalysed by orotidine-5'-phosphate decarboxylase: pyrF (AGRA3207_006807).
- (2S)-2-Phospholactate => (2S)-Lactyl-2-diphospho-5'-guanosine. (2S)-2-Phospholactate + GTP <=> (2S)-Lactyl-2-diphospho-5'-guanosine + Diphosphate (R09397, EC 2.7.7.68). Catalysed by 2-phospho-L-lactate/phosphoenolpyruvate guanylyltransferase: cofC (AGRA3207_006249).
- (2S)-Lactyl-2-diphospho-5'-guanosine + 7,8-Didemethyl-8-hydroxy-5-deazariboflavin => Coenzyme F420-0. 7,8-Didemethyl-8-hydroxy-5-deazariboflavin + (2S)-Lactyl-2-diphospho-5'-guanosine <=> Coenzyme F420-0 + GMP (R09398, EC 2.7.8.28). Catalysed by LPPG:FO 2-phospho-L-lactate transferase: AGRA3207_002958.
- 3-Aminopropanal => beta-Alanine. 3-Aminopropanal + NAD+ + H2O <=> beta-Alanine + NADH + H+ (R00904, EC 1.2.1.3). Catalysed by aldehyde dehydrogenase (NAD+): AGRA3207_001914, AGRA3207_005401.
- 8-Amino-7-(carboxyamino)nonanoate => Dethiobiotin. 8-Amino-7-(carboxyamino)nonanoate + ATP <=> Dethiobiotin + ADP + Orthophosphate (R12934, EC 6.3.3.3). Catalysed by dethiobiotin synthetase: bioD.
- ADP => ATP. ATP + NDP <=> ADP + Nucleoside triphosphate (R00331, EC 2.7.4.6). Catalysed by nucleoside-diphosphate kinase: ndk.
- Tetrahydrofolate => 5,10-Methylenetetrahydrofolate. 5,10-Methylenetetrahydrofolate + Glycine + H2O <=> Tetrahydrofolate + L-Serine (R00945, EC 2.1.2.1). Catalysed by glycine hydroxymethyltransferase: AGRA3207_000639, AGRA3207_002554.
- L-Glutamate => gamma-L-Glutamyl-L-cysteine. ATP + L-Glutamate + L-Cysteine <=> ADP + Orthophosphate + gamma-L-Glutamyl-L-cysteine (R00894, EC 6.3.2.2). Catalysed by glutamate---cysteine ligase: egtA (AGRA3207_006135).
- D-Ribose 5-phosphate + D-Glyceraldehyde 3-phosphate + L-Glutamine => Pyridoxal phosphate. D-Ribose 5-phosphate + D-Glyceraldehyde 3-phosphate + L-Glutamine <=> Pyridoxal phosphate + L-Glutamate + 3 H2O + Orthophosphate (R10089, EC 4.3.3.6). Catalysed by pyridoxal 5'-phosphate synthase pdxS subunit: pdxS (AGRA3207_000749); pyridoxal 5'-phosphate synthase pdxT subunit: pdxT (AGRA3207_000747).
- 7,8-Dihydroneopterin 3'-triphosphate => 7,8-Dihydroneopterin. 7,8-Dihydroneopterin 3'-triphosphate + 3 H2O <=> 7,8-Dihydroneopterin + 3 Orthophosphate (R04620, EC 3.1.3.1). Catalysed by alkaline phosphatase D: AGRA3207_001274, AGRA3207_003124.
- Chorismate => 4-Amino-4-deoxychorismate. Chorismate + L-Glutamine <=> 4-Amino-4-deoxychorismate + L-Glutamate (R01716, EC 2.6.1.85). Catalysed by para-aminobenzoate synthetase component I: AGRA3207_000863.
- Heme => Heme O. Heme + H2O + trans,trans-Farnesyl diphosphate <=> Heme O + Diphosphate (R07411, EC 2.5.1.141). Catalysed by heme o synthase: AGRA3207_000617.
- Heme O => Heme A. Heme O + H2O + 2 Acceptor <=> Heme A + 2 Reduced acceptor (R07412, EC 1.17.99.9). Catalysed by heme a synthase: AGRA3207_000615.
- GTP => 7,8-Dihydroneopterin 3'-triphosphate. GTP + H2O <=> 7,8-Dihydroneopterin 3'-triphosphate + Formate (R00424, EC 3.5.4.16). Catalysed by GTP cyclohydrolase IA: folE (AGRA3207_004641), folE (AGRA3207_007425).
- 7,8-Dihydroneopterin 3'-triphosphate => 6-Pyruvoyltetrahydropterin. 7,8-Dihydroneopterin 3'-triphosphate <=> 6-Pyruvoyltetrahydropterin + Triphosphate (R04286, EC 4.2.3.12). Catalysed by 6-pyruvoyltetrahydropterin/6-carboxytetrahydropterin synthase: queD (AGRA3207_007426).
- 4-Amino-5-hydroxymethyl-2-methylpyrimidine => 4-Amino-2-methyl-5-(phosphooxymethyl)pyrimidine. ATP + 4-Amino-5-hydroxymethyl-2-methylpyrimidine <=> ADP + 4-Amino-2-methyl-5-(phosphooxymethyl)pyrimidine (R03471, EC 2.7.1.49). Catalysed by hydroxymethylpyrimidine/phosphomethylpyrimidine kinase: thiD.
- Enzyme N6-(dihydrolipoyl)lysine <=> Enzyme N6-(lipoyl)lysine. Enzyme N6-(dihydrolipoyl)lysine + NAD+ <=> Enzyme N6-(lipoyl)lysine + NADH + H+ (R07618, EC 1.8.1.4). Catalysed by dihydrolipoyl dehydrogenase: lpdA (AGRA3207_002497), lpdA (AGRA3207_006700).
- Nicotinate => Nicotinate D-ribonucleotide. Nicotinate D-ribonucleotide + Diphosphate + ADP + Orthophosphate <=> Nicotinate + 5-Phospho-alpha-D-ribose 1-diphosphate + ATP + H2O + H+ (R01724, EC 6.3.4.21). Catalysed by nicotinate phosphoribosyltransferase: AGRA3207_002614.
- Cob(I)alamin => Cobamide coenzyme. ATP + Cob(I)alamin <=> Triphosphate + Cobamide coenzyme (R01492, EC 2.5.1.17). Catalysed by cob(I)alamin adenosyltransferase: cobO.
- 3-(4-Hydroxyphenyl)pyruvate => Homogentisate. 3-(4-Hydroxyphenyl)pyruvate + Oxygen <=> Homogentisate + CO2 (R02521, EC 1.13.11.27). Catalysed by 4-hydroxyphenylpyruvate dioxygenase: hppD (AGRA3207_005746).
- L-Cysteine => [Enzyme]-S-sulfanylcysteine. [Enzyme]-cysteine + L-Cysteine <=> [Enzyme]-S-sulfanylcysteine + L-Alanine (R07460, EC 2.8.1.7). Catalysed by cysteine desulfurase: AGRA3207_006187, AGRA3207_006723.
- Octanoic acid => [Lipoyl-carrier protein E2]-N6-octanoyl-L-lysine. ATP + Octanoic acid + Lipoyl-carrier protein E2 <=> [Lipoyl-carrier protein E2]-N6-octanoyl-L-lysine + AMP + Diphosphate (R12429, EC 6.3.1.20). Catalysed by lipoate---protein ligase: AGRA3207_005392.

## Other genes on the map
- folK (AGRA3207_004645): 2-amino-4-hydroxy-6-hydroxymethyldihydropteridine diphosphokinase [K00950; EC 2.7.6.3]

## Modules complete in this genome
- Adenine ribonucleotide biosynthesis, IMP => ADP,ATP (M00049)
- Coenzyme A biosynthesis, pantothenate => CoA (M00120)
- Biotin biosynthesis, pimeloyl-ACP/CoA => biotin (M00123)
- Lipoic acid biosynthesis, plants and bacteria, octanoyl-ACP => dihydrolipoyl-E2/H (M00881)
- Pyridoxal phosphate biosynthesis, R5P + glyceraldehyde-3P + glutamine => pyridoxal-P (M00916)
